Escherichia coli 042 (maitevs/proyecto_redes): Transport, ABC system
Organism: Escherichia coli 042
9 reactions.
The model file names no subsystems; reactions are grouped by the subsystem or pathway that their identifiers have in BiGG, VMH, KEGG or MetaCyc, so a group may be only a fragment of its pathway.

reaction | equation | compartment | EC | gene rule | PMID
ALAGLUabcpp: L-alanyl-L-glutamate transport via ABC system, periplasmatic | L-alanyl-L-glutamate [periplasm] + ATP-energy [cytosol] + H2O [cytosol] -> ADP [cytosol] + L-alanyl-L-glutamate [cytosol] + H+ [cytosol] + phosphate [cytosol] | several | - | - | -
ALAHISabcpp: L-alanyl-L-histidine transport via ABC system, periplasmatic | L-alanyl-L-histidine [periplasm] + ATP-energy [cytosol] + H2O [cytosol] -> ADP [cytosol] + L-alanyl-L-histidine [cytosol] + H+ [cytosol] + phosphate [cytosol] | several | - | - | -
ALALEUabcpp: L-alanyl-L-leucine transport via ABC system, periplasmatic | L-alanyl-L-leucine [periplasm] + ATP-energy [cytosol] + H2O [cytosol] -> ADP [cytosol] + L-alanyl-L-leucine [cytosol] + H+ [cytosol] + phosphate [cytosol] | several | - | - | -
ALATHRabcpp: L-alanyl-L-threonine transport via ABC system, periplasmatic | L-alanyl-L-threonine [periplasm] + ATP-energy [cytosol] + H2O [cytosol] -> ADP [cytosol] + L-alanyl-L-threonine [cytosol] + H+ [cytosol] + phosphate [cytosol] | several | - | - | -
GLYGLNabcpp: Glycyl-L-glutamine transport via ABC system, periplasmatic | ATP-energy [cytosol] + Glycyl-L-glutamine [periplasm] + H2O [cytosol] -> ADP [cytosol] + Glycyl-L-glutamine [cytosol] + H+ [cytosol] + phosphate [cytosol] | several | - | - | -
GLYGLUabcpp: Glycyl-L-glutamate transport via ABC system, periplasmatic | ATP-energy [cytosol] + Glycyl-L-glutamate [periplasm] + H2O [cytosol] -> ADP [cytosol] + Glycyl-L-glutamate [cytosol] + H+ [cytosol] + phosphate [cytosol] | several | - | - | -
GLYMETabcpp: Glycyl-L-methionine transport via ABC system, periplasmatic | ATP-energy [cytosol] + Glycyl-L-methionine [periplasm] + H2O [cytosol] -> ADP [cytosol] + Glycyl-L-methionine [cytosol] + H+ [cytosol] + phosphate [cytosol] | several | - | - | -
GLYPHEabcpp: Glycyl-L-phenylalanine transport via ABC system, periplasmatic | ATP-energy [cytosol] + Glycylphenylalanine [periplasm] + H2O [cytosol] -> ADP [cytosol] + Glycylphenylalanine [cytosol] + H+ [cytosol] + phosphate [cytosol] | several | - | - | -
MANabcpp: Mannose transport via ABC transporter, periplasmatic | ATP-energy [cytosol] + H2O [cytosol] + D-Mannose [periplasm] -> ADP [cytosol] + H+ [cytosol] + D-Mannose [cytosol] + phosphate [cytosol] | several | - | - | -